Pyruvate metabolism in Staphylococcus pseudintermedius HKU10 03
Subsystem of AGORA2 Staphylococcus pseudintermedius HKU10 03, a genome-scale metabolic model of Staphylococcus pseudintermedius HKU10 03, version 2.01. It holds 26 reactions and 42 genes.

reaction | equation | compartment | EC | gene rule | PMID
aldehyde dehydrogenase (aminoacetaldehyde, nad[c]) | Aminoacetaldehyde + Water + Nicotinamide adenine dinucleotide <-> Glycine + 2 proton + Nicotinamide adenine dinucleotide - reduced | cytosol | 1.2.1.3 | SPSINT_RS08565 or P3U61_RS01760 [WP_014613032.1] or P3U61_RS04040 [WP_014613439.1] or P3U61_RS03465 [WP_014613328.1] or SPSINT_RS09135 | -
Acyl-CoA hydrolase | Acyl coenzyme A + Water <-> R total + Coenzyme A + 2 proton | cytosol | - | SPSINT_RS08345 | -
(R)-Acetoin racemase | (R)-Acetoin <-> (S)-Acetoin | cytosol | - | WP_014614135.1 or SPSINT_RS04735 | -
(S)-alpha-hydroxyglutarate dehydrogenase | Nicotinamide adenine dinucleotide + (S)-2-Hydroxyglutarate <-> 2-Oxoglutarate + proton + Nicotinamide adenine dinucleotide - reduced | cytosol | - | serA [WP_014613642.1] | -
2-Oxogluterate synthase | Carbon dioxide + Nicotinamide adenine dinucleotide - reduced + Succinyl-CoA -> 2-Oxoglutarate + Coenzyme A + Nicotinamide adenine dinucleotide | cytosol | 1.2.4.2, 1.8.1.4, 2.3.1.61 | (P3U61_RS06675 [WP_015729117.1] or SPSINT_RS05705) or SPSINT_RS05700 | -
alcohol dehydrogenase (glycerol) | D-Glyceraldehyde + proton + Nicotinamide adenine dinucleotide - reduced <-> Glycerol + Nicotinamide adenine dinucleotide | cytosol | 1.1.1.1 | P3U61_RS00570 [WP_014612773.1] or WP_015729491.1 | -
Dihydroxyacetone phosphotransferase | glycerone + Phosphoenolpyruvate -> Dihydroxyacetone phosphate + Pyruvate | cytosol | 2.7.1.121 | SPSINT_RS11205 or SPSINT_RS11205 or SPSINT_RS11210 or SPSINT_RS11215 | -
D-Lactate Dehydrogenase | D-lactate + Nicotinamide adenine dinucleotide <-> proton + Nicotinamide adenine dinucleotide - reduced + Pyruvate | cytosol | 1.1.1.28 | SPSINT_RS02725 or SPSINT_RS02725 | -
pyruvate formate lyase | Coenzyme A + Pyruvate -> Acetyl-CoA + Formate | cytosol | 2.3.1.54 | SPSINT_RS10655 or SPSINT_RS10650 | -
Acetyl-CoA:carbon-dioxide ligase (ADP-forming) | Acetyl-CoA + Carboxybiotin-carboxyl-carrier protein -> Holocarboxylase (biotin covalent bound to Lys residue of apoC) + Malonyl-CoA | cytosol | 6.4.1.2 | SPSINT_RS07320 and SPSINT_RS07325 | -
phosphotransacetylase | Acetyl-CoA + hydrogenphosphate <-> Acetyl phosphate + Coenzyme A | cytosol | 2.3.1.8 | WP_015728661.1 or SPSINT_RS01500 | -
acetate kinase | Acetate + ATP <-> Acetyl phosphate + ADP | cytosol | 2.7.2.1 | P3U61_RS05285 [WP_015729302.1] or SPSINT_RS07380 | -
acylphosphatase (2) | Acetyl phosphate + Water -> Acetate + proton + hydrogenphosphate | cytosol | 3.6.1.7 | SPSINT_RS05650 | -
Pyrophosphate:acetate phosphotransferase | Acetate + Diphosphate -> Acetyl phosphate + hydrogenphosphate | cytosol | - | arcC [WP_015729799.1] or SPSINT_RS12135 | -
pyruvate oxidase | Water + Pyruvate + Ubiquinone-8 -> Acetate + Carbon dioxide + Ubiquinol-8 | cytosol | 1.2.2.2 | SPSINT_RS08330 or SPSINT_RS08330 | -
pyruvate decarboxylase | proton + Pyruvate -> Acetaldehyde + Carbon dioxide | cytosol | 4.1.1.1 | (SPSINT_RS10890 or WP_041614884.1) or (WP_041614884.1 or SPSINT_RS10890) | -
pyruvate oxidase | proton + O2 + hydrogenphosphate + Pyruvate -> Acetyl phosphate + Carbon dioxide + Hydrogen peroxide | cytosol | 1.2.3.3 | P3U61_RS04280 [WP_015729383.1] | -
Hydroxyacylglutathione Hydrolase | Water + (R)-S-lactoylglutathionate(1-) -> Reduced glutathione + proton + D-lactate | cytosol | 3.1.2.6 | SPSINT_RS06590 or WP_015729230.1 | -
D-Lactate dehydrogenase irreversible | 2 Ferricytochrome c + D-lactate -> 2 Ferrocytochrome C + 2 proton + Pyruvate | cytosol | 1.1.2.4, 1.1.2.5 | SPSINT_RS02725 | -
D-lactate dehydrogenase | D-lactate + Ubiquinone-8 -> Pyruvate + Ubiquinol-8 | cytosol | 1.1.2.4 | SPSINT_RS02725 | -
Lactaldehyde Dehydrogenase | Water + (S)-lactaldehyde + Nicotinamide adenine dinucleotide -> 2 proton + L-lactate + Nicotinamide adenine dinucleotide - reduced | cytosol | 1.2.1.22 | SPSINT_RS10605 | -
S lactate acetaldehyde lyase formate forming | L-lactate -> Acetaldehyde + Formate | cytosol | - | SPSINT_RS11250 | -
L-Lactate dehydrogenase, irreversible | 2 Ferricytochrome c + L-lactate -> 2 Ferrocytochrome C + 2 proton + Pyruvate | cytosol | - | SPSINT_RS11885 or P3U61_RS04990 [WP_014613605.1] or SPSINT_RS07685 or SPSINT_RS10475 | -
L-Lactate dehydrogenase (ubiquinone) | L-lactate + Ubiquinone-8 -> Pyruvate + Ubiquinol-8 | cytosol | 1.1.2.3 | SPSINT_RS10475 or SPSINT_RS07685 or P3U61_RS04990 [WP_014613605.1] or SPSINT_RS11885 | -
L-Lactate dehydrogenase (menaquinone) | L-lactate + Menaquinone 8 -> Menaquinol 8 + Pyruvate | cytosol | 1.1.2.3 | SPSINT_RS11885 or P3U61_RS04990 [WP_014613605.1] or SPSINT_RS07685 or SPSINT_RS10475 | -
Malic Enzyme (NADP) | L-malate + Nicotinamide adenine dinucleotide phosphate -> Carbon dioxide + Nicotinamide adenine dinucleotide phosphate - reduced + Pyruvate | cytosol | 1.1.1.40 | SPSINT_RS07330 | -